AGORA2 Pseudomonas stutzeri DSM 4166: Methionine and cysteine metabolism
Organism: Pseudomonas stutzeri DSM 4166
19 reactions and 29 genes.
Reactions are grouped by the subsystem they have in other AGORA2 strains.

1. Methyltransferase (5MTHCYST), EC 2.1.1.-
   5 Methyltetrahydropteroyltri L glutamate + S-Adenosyl-L-homocysteine + H+ ⇌ S-Adenosyl-L-methionine + Tetrahydropteroyltri L glutamate  (cytoplasm)
   Genes: g.3863.peg.2266

2. Adenosylhomocysteinase (AHC), EC 3.3.1.1
   S-Adenosyl-L-homocysteine + H2O ⇌ Adenosine + L-homocysteine  (cytoplasm)
   Genes: g.3863.peg.3695 or g.3863.peg.1464 or g.3863.peg.2479 or g.3863.peg.1403

3. O-Acetyl-L-homoserine acetate-lyase (AHSERL3), EC 2.5.1.49
   O-Acetyl-L-homoserine + Reduced thioredoxin + thiosulfate(2-) ⇌ Acetate + H+ + L-homocysteine + Sulfite + Oxidized thioredoxin  (cytoplasm)
   Genes: 996285.3.peg.1812 or 996285.3.peg.634

4. cysteine synthase (Thiosulfate) (CYSS3r), EC 2.5.1.47
   O-Acetyl-L-serine + Reduced thioredoxin + thiosulfate(2-) ⇌ Acetate + L-cysteine + H+ + Sulfite + Oxidized thioredoxin  (cytoplasm)
   Genes: 996285.3.peg.2581 or 996285.3.peg.2793

5. L-methionine-S-oxide reductase, reversible (METSOXR1r), EC 1.8.4.13, 1.8.4.14
   L-Methionine Sulfoxide + Reduced thioredoxin ⇌ H2O + L-methionine + Oxidized thioredoxin  (cytoplasm)
   Genes: g.3863.peg.3421

6. Methionine Adenosyltransferase (METAT), EC 2.5.1.6
   ATP + H2O + L-methionine → S-Adenosyl-L-methionine + phosphate + Diphosphate  (cytoplasm)
   Genes: g.3863.peg.3654

7. methionine g lyase (METGL), EC 4.4.1.11
   H2O + L-methionine → 2-Oxobutanoate + Methanethiol + Ammonium  (cytoplasm)
   Genes: g.3863.peg.1156

8. Cystathionine Beta-Synthase (CYSTS), EC 4.2.1.22
   L-homocysteine + L-serine → L-cystathionine + H2O  (cytoplasm)
   Genes: 996285.3.2581_5.peg or 996285.3.2793_7.peg

9. Methionine Synthase (METS), EC 2.1.1.13
   5-Methyltetrahydrofolate + L-homocysteine → H+ + L-methionine + 5,6,7,8-Tetrahydrofolate  (cytoplasm)
   Genes: 996285.3.2256.peg

10. 5 methyltetrahydropteroyltriglutamate homocysteine S methyltransferase (MTHPTGHM), EC 2.1.1.14
   5 Methyltetrahydropteroyltri L glutamate + L-homocysteine → L-methionine + Tetrahydropteroyltri L glutamate  (cytoplasm)
   Genes: 996285.3.2987_18.peg

11. Acireductone Dixoygenase 1 (Homo Sapiens) (DKMPPD2)
   1,2-Dihydroxy-5-(Methylthio)Pent-1-En-3-One + O2 → 2-keto-4-methylthiobutyrate + Formate + H+  (cytoplasm)
   Genes: g.3863.peg.1531

12. homoserine O-trans-acetylase (HSERTA), EC 2.3.1.31
   Acetyl-CoA + L-homoserine ⇌ O-Acetyl-L-homoserine + CoA  (cytoplasm)
   Genes: 996285.3.2032.peg or 996285.3.4134.peg

13. O-acetylhomoserine (thiol)-lyase (AHSERL2), EC 2.5.1.49
   O-Acetyl-L-homoserine + Hydrogen sulfide → Acetate + H+ + L-homocysteine  (cytoplasm)
   Genes: 996285.3.1812.peg or 996285.3.634.peg

14. 3-Mercaptopyruvate Sulfurtransferase (MCPST), EC 2.8.1.2
   hydrogen cyanide + 3-mercaptopyruvate → H+ + Pyruvate + thiocyanate  (cytoplasm)
   Genes: g.3863.peg.3460

15. RE3009C
   Phosphoadenosine phosphosulfate + Reduced thioredoxin → 2 H+ + adenosine 3,5-bismonophosphate(4-) + Sulfite + Oxidized thioredoxin  (cytoplasm)
   Genes: g.3863.peg.1415 and g.3863.peg.1415

16. Serine acetyltransferase (EC 2.3.1.30) (SERATi)
   Acetyl-CoA + L-serine → O-Acetyl-L-serine + CoA  (cytoplasm)
   Genes: 996285.3.1399_1.peg or 996285.3.3192_1.peg or 996285.3.3211_1.peg

17. cysteine synthase (CYSS), EC 2.5.1.47
   O-Acetyl-L-serine + Hydrogen sulfide → Acetate + L-cysteine + H+  (cytoplasm)
   Genes: 996285.3.2581_5.peg or 996285.3.2793_7.peg

18. O-succinylhomoserine lyase (H2S), irreversible (SHSL2), EC 4.2.99.9
   Hydrogen sulfide + O-Succinyl-L-homoserine → H+ + L-homocysteine + Succinate  (cytoplasm)
   Genes: g.3863.peg.247 or g.3863.peg.3899

19. L-Serine Ammonia-Lyase Ec:4.3.1.17 (r0060)
   L-serine → Ammonium + Pyruvate  (cytoplasm)
   Genes: g.3863.peg.2132 and g.3863.peg.2132